Variovorax_paradoxus_EPS_SEED_model (yw595/SEED): Valine, leucine and isoleucine biosynthesis
Organism: Variovorax paradoxus EPS
9 reactions and 13 genes.
The model file names no subsystems; reactions are grouped by the subsystem or pathway that their identifiers have in BiGG, VMH, KEGG or MetaCyc, so a group may be only a fragment of its pathway.

reaction | equation | compartment | EC | gene rule | PMID
rxn00902: 3-Carboxy-3-hydroxy-4-methylpentanoate 3-methyl-2-oxobutanoate-lyase | H2O + Acetyl-CoA + 3-Methyl-2-oxobutanoate => CoA + H+ + 2-Isopropylmalate | cytosol | 4.1.3.12 | peg.2611 and peg.2612 | -
rxn02789: 2-Isopropylmalate hydro-lyase | 2-Isopropylmalate <=> H2O + 2-Isopropylmaleate | cytosol | 4.2.1.33 | (peg.4943 and peg.4944) or (peg.1609 and peg.1610) or (peg.849) | -
rxn02811: 3-Isopropylmalate hydro-lyase | 3-Isopropylmalate <=> H2O + 2-Isopropylmaleate | cytosol | 4.2.1.33 | (peg.1609 and peg.1610) or (peg.4943 and peg.4944) or (peg.849) | -
rxn03436: (S)-2-Aceto-2-hydroxybutanoate:NADP+ oxidoreductase (isomerizing) | 2-Aceto-2-hydroxybutanoate <=> (R)-3-Hydroxy-3-methyl-2-oxopentanoate | cytosol | 1.1.1.86 | peg.2609 | -
rxn03435: (R)-2,3-Dihydroxy-3-methylpentanoate:NADP+ oxidoreductase | NADP + 2,3-Dihydroxy-3-methylvalerate <=> NADPH + H+ + (R)-3-Hydroxy-3-methyl-2-oxopentanoate | cytosol | 1.1.1.86 | peg.2609 | -
rxn03068: (R)-2,3-Dihydroxy-3-methylbutanoate:NADP+ oxidoreductase | NADP + 2,3-Dihydroxy-isovalerate <=> NADPH + H+ + 2-Oxo-3-hydroxyisovalerate | cytosol | 1.1.1.86 | peg.2609 | -
rxn03437: (R)-2,3-Dihydroxy-3-methylpentanoate hydro-lyase | 2,3-Dihydroxy-3-methylvalerate => H2O + 3MOP | cytosol | 4.2.1.9 | (peg.2470 and peg.2471) or (peg.3448) | -
rxn03062: 3-Isopropylmalate:NAD+ oxidoreductase | NAD + 3-Isopropylmalate <=> NADH + H+ + 2-isopropyl-3-oxosuccinate | cytosol | 1.1.1.85 | (peg.4942) or (peg.1608) | -
rxn01208: 2-Oxo-4-methyl-3-carboxypentanoate decarboxylation | H+ + 2-isopropyl-3-oxosuccinate => CO2 + 4MOP | cytosol | - | none (spontaneous) | -

Genes: peg.4943, peg.4944, peg.1609, peg.1610, peg.849, peg.2611, peg.2612, peg.2609, peg.2470, peg.2471, peg.3448, peg.4942, peg.1608